One subsystem of modelGb7_bin15 (Angione-Lab/XTREAM-WP2-metabolic-modelling), a genome-scale metabolic model of an organism or community that the file does not name: 4 reactions.
The model file names no subsystems; reactions are grouped by the subsystem or pathway that their identifiers have in BiGG, VMH, KEGG or MetaCyc, so a group may be only a fragment of its pathway.

- DAMP + DATP <=> 2 DADP in the cytosol. Adenylate kinase (d form), no gene assigned.
- CMP + CTP <=> 2 CDP in the cytosol. Adenylate kinase, no gene assigned.
- CTP + DCMP <=> CDP + DCDP in the cytosol. Adenylate kinase, no gene assigned.
- ATP + H+ + Sulfate => Adenosine 5'-phosphosulfate + Diphosphate in the cytosol. Sulfate adenylyltransferase (EC 2.7.7.4), no gene assigned.

Subsystem: Nucleotides